One subsystem of Path2Models BMID000000142435, a genome-scale metabolic model of Serratia marcescens FGI94: 7 reactions and 9 genes.
The model assigns no subsystems; reactions are grouped by the KEGG pathway of their KEGG reaction, so a group may be only a fragment of its pathway. Arrows are two-way because the pipeline did not curate directions.

reaction | equation | compartment | EC | gene rule | PMID
L-Glutamine amidohydrolase | H2O + L-glutamine zwitterion ⇌ NH4(+) + L-glutamate | intracellular | 1.4.1.13, 1.4.7.1, 3.5.1.2, 3.5.1.38, 4.3.3.6, 6.3.5.4, 6.3.5.5 | D781_3780 or D781_4543 | -
L-glutamate:NAD+ oxidoreductase (deaminating) | H2O + NAD(+) + L-glutamate ⇌ H(+) + NADH(2-) + NH4(+) + 2-oxoglutarate | intracellular | 1.4.1.2, 1.4.1.3, 1.4.1.4 | D781_1032 or D781_4386 or D781_4079 or D781_4080 | -
L-Glutamate:NADP+ oxidoreductase (deaminating) | H2O + NADP(+) + L-glutamate ⇌ H(+) + NH4(+) + 2-oxoglutarate + NADPH | intracellular | 1.4.1.13, 1.4.1.2, 1.4.1.3, 1.4.1.4 | D781_1032 or D781_4386 or D781_4079 or D781_4080 | -
D-Glutamine amidohydrolase | NH4(+) + D-glutamate ⇌ D-glutamine + H2O | intracellular | 3.5.1.2, 3.5.1.35, 3.5.1.38 | D781_3780 | -
glutamate racemase | L-glutamate ⇌ D-glutamate | intracellular | 5.1.1.3 | D781_4433 | -
UDP-N-acetylmuramoyl-L-alanine:D-glutamate ligase(ADP-forming) | H(+) + ADP + phosphate + UDP-N-acetylmuramoyl-L-alanyl-D-glutamate(4-) ⇌ UDP-N-acetylmuramoyl-L-alaninate(3-) + ATP + D-glutamate | intracellular | 6.3.2.9 | D781_0713 | -
UDP-N-acetylmuramate:L-alanine ligase (ADP-forming) | H(+) + UDP-N-acetylmuramoyl-L-alaninate(3-) + ADP + phosphate ⇌ ATP + L-alanine zwitterion + UDP-N-acetyl-alpha-D-muramate | intracellular | 6.3.2.8 | D781_0716 | -

Subsystem: D-Glutamine and D-glutamate metabolism